One subsystem of PS_prokka_gapfilled_D-Glucose (NJPBioInfoProjects/bf768_final_project_psimiae_database), a genome-scale metabolic model of an organism or community that the file does not name: 7 reactions and 4 genes.
The model file names no subsystems; reactions are grouped by the subsystem or pathway that their identifiers have in BiGG, VMH, KEGG or MetaCyc, so a group may be only a fragment of its pathway.

reaction | equation | compartment | EC | gene rule | PMID
biotin-carboxyl-carrier-protein:carbon-dioxide ligase (ADP-forming) | ATP + H2CO3 + Holo-[carboxylase] => ADP + Phosphate + H+ + Carboxybiotin-carboxyl-carrier protein | cytosol | 6.3.4.14 | FLODKKNE_00591 | -
Tetradecanoyl-[acyl-carrier protein]:malonyl-CoA C-acyltransferase(decarboxylating, oxoacyl- and enoyl-reducing and thioester-hydrolysing) | Myristoyl-ACP + NADP => 2 H+ + (2E)-Tetradecenoyl-[acp] + NADPH | cytosol | 1.3.1.10, 2.3.1.85 | - | -
(3R)-3-Hydroxypalmitoyl-[acyl-carrier-protein] hydro-lyase | H2O + (2E)-Tetradecenoyl-[acp] => HMA | cytosol | 4.2.1.59, 4.2.1.61, 2.3.1.86, 2.3.1.85 | - | -
fatty-acid--CoA ligase (hexadecenoate), peroxisomal | ATP + hexadecenoate + CoA => PPi + Hexadecenoyl-CoA + AMP | cytosol | - | - | -
Malonyl-CoA:[acyl-carrier-protein] S-malonyltransferase | H+ + Malonyl-CoA + ACP <=> CoA + Malonyl-acyl-carrierprotein- | cytosol | 2.3.1.39, 2.3.1.86, 2.3.1.85 | FLODKKNE_00420 and FLODKKNE_04252 and FLODKKNE_00419 | -
fatty-acyl-ACP synthase (n-C18:0ACP), mitochondrial | 2 NADPH + 2 H+ + Palmitoyl-ACP + Malonyl-acyl-carrierprotein- => 2 NADP + ACP + H2O + Octadecanoyl-ACP + CO2 | cytosol | - | - | -
acetyl-CoA:[acyl-carrier-protein] S-acetyltransferase | Acetyl-CoA + ACP <=> CoA + Acetyl-ACP | cytosol | 2.3.1.180, 2.3.1.85, 2.3.1.179, 2.3.1.38, 2.3.1.86 | FLODKKNE_00420 and FLODKKNE_04252 and FLODKKNE_00419 | -

Subsystem: Fatty acid biosynthesis